One subsystem of AGORA2 Lactobacillus ruminis ATCC 27782, a genome-scale metabolic model of Lactobacillus ruminis ATCC 27782, version 2.01: 5 reactions and 8 genes.
Reactions are grouped by the subsystem they have in other AGORA2 strains.

1. thiol-containing-reductant:hydroperoxide oxidoreductase
   2 Aryl thiol + Hydroperoxide <-> H2O + alcohol + Oxidized thiol-containing reductant (R-S-S-R)  (cytoplasm)
   Genes: bcp

2. 2-mercaptoethanesulfonate,acetoacetate:NADP+ oxidoreductase
   Acetoacetate + Coenzyme M + NADP+ <-> CO2 + NADPH + 2-(2-Oxopropylthio)ethanesulfonate  (cytoplasm)
   Genes: trxB

3. S-Methyl-3-phospho-1-thio-D-glycerate phosphohydrolase
   H2O + S-Methyl-3-phospho-1-thio-D-glycerate <-> H+ + S-Methyl-1-thio-D-glycerate + phosphate  (cytoplasm)
   Genes: LRC_RS09250 or LRC_RS09250 or LRC_RS06100

4. Thioredoxin reductase (EC 1.8.1.9)
   H+ + NADPH + Oxidized thioredoxin <-> NADP+ + Reduced thioredoxin  (cytoplasm)
   Genes: trxB or LRC_RS07625

5. Thiosulfate thiol sulfurtransferase
   2 Reduced glutathione + thiosulfate(2-) <-> Oxidized glutathione + Hydrogen sulfide + Sulfite  (cytoplasm)
   Genes: LRC_RS06665 or LRC_RS06875 or LRC_RS06660 or LRC_RS06665

Subsystem: Sulfur metabolism